bin_155 (David-Lee86/min-com-choc): ceramide de novo biosynthesis
Organism: an organism or community that the file does not name
4 reactions and 2 genes.

reaction | equation | compartment | EC | gene rule | PMID
Palmitoyl-CoA:L-serine C-palmitoyltransferase (decarboxylating) | palmitoyl-CoA + L-serine + H+ => 3-dehydrosphinganine + CO2 + CoA | cytosol | - | - | -
Sphinganine:NADP+ 3-oxidoreductase | 3-dehydrosphinganine + NADPH + H+ => sphinganine + NADP+ | cytosol | - | - | -
sphingosine N-acyltransferase | an acyl-CoA + sphinganine => a dihydroceramide + CoA + H+ | cytosol | - | bin_155_contig700_4604_5149_+ | -
RXN-16332 | a dihydroceramide + dioxygen + 2 a ferrocytochrome b5 + 2 H+ => a sphingosine ceramide + 2 a ferricytochrome b5 + 2 H2O | cytosol | - | bin_155_contig790_7555_8082_+ | -

Genes: bin_155_contig790_7555_8082_+, bin_155_contig700_4604_5149_+